One subsystem of tarmodelspombe (hongzhonglu/AlphaGEM), a genome-scale metabolic model of an organism or community that the file does not name: 12 reactions and 11 genes.

- 5,10-methylenetetrahydrofolate + H+ + NADPH => 5-methyltetrahydrofolate + NADP(+) in the cytosol. 5,10-methylenetetrahydrofolate reductase (NADPH) (EC 1.5.1.20), encoded by Q10258 or O74927. PMID 21623372. KEGG R01224; MetaNetX MNXR101752. model.S(601,63) curated (PR #222)
- 5,10-methylenetetrahydrofolate + NADP(+) <=> 5,10-methenyl-THF + NADPH in the cytosol. methylenetetrahydrofolate dehydrogenase (NADP) (EC 1.5.1.5, 3.5.4.9, 6.3.4.3), encoded by O43007 or Q8WZJ7. KEGG R01220; MetaNetX MNXR101749.
- 5,10-methenyl-THF + H2O <=> 10-formyl-THF + H+ in the cytosol. methenyltetrahydrofolate cyclohydrolase (EC 1.5.1.5, 3.5.4.9, 6.3.4.3), encoded by O43007 or Q8WZJ7. KEGG R01655; MetaNetX MNXR101748.
- 5-formyltetrahydrofolic acid + ATP => 5,10-methenyl-THF + ADP + phosphate in the cytosol. 5-formethyltetrahydrofolate cyclo-ligase (EC 6.3.3.2), encoded by Q9P7W2. KEGG R02301; MetaNetX MNXR99668.
- ATP + formate + THF => 10-formyl-THF + ADP + phosphate in the cytosol. formate-tetrahydrofolate ligase (EC 1.5.1.5, 3.5.4.9, 6.3.4.3), encoded by O43007 or Q8WZJ7. PMID 10871621, 1916088, 8852837. KEGG R00943; MetaNetX MNXR99672.
- ATP + formate + THF <=> 10-formyl-THF + ADP + phosphate in the mitochondrion. formate-tetrahydrofolate ligase (EC 1.5.1.5, 3.5.4.9, 6.3.4.3), encoded by O43007 or Q8WZJ7. PMID 10871621, 1916088, 8852837. KEGG R00943; MetaNetX MNXR99672.
- 5,10-methenyl-THF + H2O <=> 10-formyl-THF + H+ in the mitochondrion. methenyltetrahydrifikate cyclohydrolase (EC 1.5.1.5, 3.5.4.9, 6.3.4.3), encoded by O43007 or Q8WZJ7. KEGG R01655; MetaNetX MNXR101748.
- 5,10-methylenetetrahydrofolate + NAD => 5,10-methenyl-THF + NADH in the cytosol. methylenetetrahydrofolate dehydrogenase (NAD) (EC 1.5.1.15), encoded by Q9P786. KEGG R01218; MetaNetX MNXR101750.
- 5,10-methylenetetrahydrofolate + NADP(+) <=> 5,10-methenyl-THF + NADPH in the mitochondrion. methylenetetrahydrofolate dehydrogenase (NADP) (EC 1.5.1.5, 3.5.4.9, 6.3.4.3), encoded by O43007 or Q8WZJ7. PMID 10871621, 1916088, 8852837. KEGG R01220; MetaNetX MNXR101749.
- 5,10-methenyl-THF + H2O => 5-formyltetrahydrofolic acid + H+ in the mitochondrion. tetrahydrofolate aminomethyltransferase (EC 1.4.4.2, 1.8.1.4, 2.1.2.10), encoded by (Q9HDV9 and O14110 and P78965 and Q09785) or (Q9HDV9 and O14110 and O00087 and Q09785). KEGG R02300; MetaNetX MNXR99614.
- 5-formyltetrahydrofolic acid + ATP => 5,10-methenyl-THF + ADP + phosphate in the mitochondrion. 5-formethyltetrahydrofolate cyclo-ligase, encoded by Q9P7W2. KEGG R02301; MetaNetX MNXR99668.
- 5-formyltetrahydrofolic acid + ATP + H2O => 10-formyl-THF + ADP + H+ + phosphate in the cytosol. 5-formyltetrahydrofolate:10-formyltetrahydrofolate isomerase, encoded by Q9P7W2. MetaNetX MNXR99671.

Subsystem: One carbon pool by folate